# Porphyrin metabolism - Rickettsia rickettsii Hino
KEGG pathway rrn00860
Organism: Rickettsia rickettsii Hino (Prokaryotes > Bacteria > Alphaproteobacteria > Rickettsia)
Genes are placed on KEGG's reference pathway by orthology. The organism may not use every step.
Class: Metabolism > Metabolism of cofactors and vitamins

## Heme biosynthesis, plants and bacteria, glutamate => heme (module M00121, partly present)
1. L-Glutamate => L-Glutamyl-tRNA(Glu). tRNA(Glu) + L-Glutamate + ATP <=> L-Glutamyl-tRNA(Glu) + Diphosphate + AMP (R05578, EC 6.1.1.17). Catalysed by glutamyl-tRNA synthetase: RPJ_02505, gltX (RPJ_05310).
2. L-Glutamyl-tRNA(Glu) => (S)-4-Amino-5-oxopentanoate. Reaction R04109. No gene is listed for this step.
3. (S)-4-Amino-5-oxopentanoate => 5-Aminolevulinate. Reaction R02272. No gene is listed for this step.
4. 5-Aminolevulinate => Porphobilinogen. 2 5-Aminolevulinate <=> Porphobilinogen + 2 H2O (R00036, EC 4.2.1.24). Catalysed by porphobilinogen synthase: RPJ_04420.
5. Porphobilinogen => Hydroxymethylbilane. 4 Porphobilinogen + H2O <=> Hydroxymethylbilane + 4 Ammonia (R00084, EC 2.5.1.61). Catalysed by hydroxymethylbilane synthase: hemC (RPJ_04215).
6. Hydroxymethylbilane => Uroporphyrinogen III. Reaction R03165. No gene is listed for this step.
7. Uroporphyrinogen III => Coproporphyrinogen III. Uroporphyrinogen III <=> Coproporphyrinogen III + 4 CO2 (R03197, EC 4.1.1.37). Catalysed by uroporphyrinogen decarboxylase: hemE (RPJ_07540).
8. Coproporphyrinogen III => Protoporphyrinogen IX. Coproporphyrinogen III + Oxygen <=> Protoporphyrinogen IX + 2 CO2 + 2 H2O (R03220, EC 1.3.3.3). Catalysed by coproporphyrinogen III oxidase: RPJ_07515.
9. Protoporphyrinogen IX => Protoporphyrin. Protoporphyrinogen IX + 3 Acceptor <=> Protoporphyrin + 3 Reduced acceptor (R12605, EC 1.3.99.-). Catalysed by protoporphyrinogen IX oxidase: RPJ_07530.
10. Protoporphyrin => Heme. Protoporphyrin + Fe2+ <=> Heme + 2 H+ (R00310, EC 4.98.1.1). Catalysed by protoporphyrin/coproporphyrin ferrochelatase: hemH (RPJ_07535).

## Further reactions
Coproporphyrin III => Fe-coproporphyrin III. Fe-coproporphyrin III + 2 H+ <=> Coproporphyrin III + Fe2+ (R11329, EC 4.99.1.9). Catalysed by protoporphyrin/coproporphyrin ferrochelatase: hemH.
Glycine => 5-Aminolevulinate. Succinyl-CoA + Glycine <=> 5-Aminolevulinate + CoA + CO2 (R00830, EC 2.3.1.37). Catalysed by 5-aminolevulinate synthase: RPJ_07160.
Uroporphyrinogen I => Coproporphyrinogen I. Uroporphyrinogen I <=> Coproporphyrinogen I + 4 CO2 (R04972, EC 4.1.1.37). Catalysed by uroporphyrinogen decarboxylase: hemE.
Heme => Heme O. Heme + H2O + trans,trans-Farnesyl diphosphate <=> Heme O + Diphosphate (R07411, EC 2.5.1.141). Catalysed by heme o synthase: RPJ_02625.
Heme O => Heme A. Heme O + H2O + 2 Acceptor <=> Heme A + 2 Reduced acceptor (R07412, EC 1.17.99.9). Catalysed by heme a synthase: RPJ_01920.
